Organism: Rattus norvegicus
Category: Metabolite Pathway / Metabolic
Propagated by homology from SMP0015932

Summary:
A triglyceride (TG, triacylglycerol, TAG, or triacylglyceride) is an ester derived from glycerol and three fatty acids. Triglycerides are the main constituents of body fat in humans and other animals, as well as vegetable fat. They are also present in the blood to enable the bidirectional transference of adipose fat and blood glucose from the liver, and are a major component of human skin oils (Wikipedia). De novo biosynthesis of triglycerides is also known as the phosphatidic acid pathway, and it is mainly associated with the liver and adipose tissue. All membrane-localized enzymes are coloured dark green in the image. First, dihydroxyacetone phosphate (or glycerone phosphate) from glycolysis is used by the cytosolic enzyme glycerol-3-phosphate dehydrogenase [NAD(+)] to synthesize sn-glycerol 3-phosphate. Second, the mitochondrial outer membrane enzyme glycerol-3-phosphate acyltransferase esterifies an acyl-group to the sn-1 position of sn-glycerol 3-phosphate to form 1-acyl-sn-glycerol 3-phosphate (lysophosphatidic acid or LPA). The next three steps are localized to the endoplasmic reticulum membrane. The enzyme 1-acyl-sn-glycerol-3-phosphate acyltransferase converts LPA into phosphatidic acid (1,2-diacyl-sn-glycerol 3-phosphate) by esterifying an acyl-group to the sn-2 position of the glycerol backbone. Next, magnesium-dependent phosphatidate phosphatase catalyzes the conversion of phosphatidic acid into diacylglycerol. Last, the enzyme diacylglycerol O-acyltransferase synthesizes triacylglycerol from diacylglycerol and a fatty acyl-CoA.

Proteins:
Glycerol-3-phosphate dehydrogenase [NAD(+)] (Gpd1l, D3ZAP9); Glycerol-3-phosphate acyltransferase 2, mitochondrial (Gpat2, D3ZI76); 1-acylglycerol-3-phosphate O-acyltransferase 1; Lipin 2; Diacylglycerol O-acyltransferase 1 (Dgat1, Q9ERM3)

Metabolites:
Arachidonyl-CoA; Coenzyme A; DG(16:0/20:1(11Z)/0:0); Dihydroxyacetone phosphate; Glycerol 3-phosphate; Gondoyl-CoA; Hydrogen Ion; LPA(16:0/0:0); NAD; NADH; PA(16:0/20:1(11Z)); Palmityl-CoA; Phosphate; TG(16:0/20:1(11Z)/20:4(5Z,8Z,11Z,14Z))[iso6]; Water

Reactions and transport:
1. NADH + Dihydroxyacetone phosphate + Hydrogen Ion => NAD + Glycerol 3-phosphate; enzyme: Glycerol-3-phosphate dehydrogenase [NAD(+)], cytoplasmic (Gpd1l)
2. Palmityl-CoA + Glycerol 3-phosphate => Coenzyme A + LPA(16:0/0:0); enzyme: Glycerol-3-phosphate acyltransferase 2, mitochondrial (Gpat2)
3. Transport: LPA(16:0/0:0) [Mitochondrial Outer Membrane] => LPA(16:0/0:0) [Endoplasmic Reticulum Membrane]
4. Gondoyl-CoA + LPA(16:0/0:0) => Coenzyme A + PA(16:0/20:1(11Z)); enzyme: 1-acylglycerol-3-phosphate O-acyltransferase 1
5. Water + PA(16:0/20:1(11Z)) => DG(16:0/20:1(11Z)/0:0) + Phosphate; enzyme: Lipin 2
6. DG(16:0/20:1(11Z)/0:0) + Arachidonyl-CoA => Coenzyme A + TG(16:0/20:1(11Z)/20:4(5Z,8Z,11Z,14Z))[iso6]; enzyme: Diacylglycerol O-acyltransferase (Dgat1)

Linked pathways:
Glycolysis via Dihydroxyacetone phosphate

References:
PMID 15057822, PMID 22673903

Pathway: De Novo Triacylglycerol Biosynthesis TG(16:0/20:1(11Z)/20:4(5Z,8Z,11Z,14Z)) (SMP0089353, PW090373)